A KEGG organism pathway
Organism: Pseudomonas syringae CC1557 (Prokaryotes > Bacteria > other Gammaproteobacteria > Pseudomonas) (part 1 of 9)
Projected from a reference pathway through KEGG orthologs, so not all of it need apply to this organism.

## Reaction sequence 1
1. Acetyl-[acyl-carrier protein] + Malonyl-[acyl-carrier protein] <=> Acetoacetyl-[acp]. Acetyl-[acyl-carrier protein] + Malonyl-[acyl-carrier protein] <=> Acetoacetyl-[acp] + CO2 + Acyl-carrier protein (R04355, EC 2.3.1.179, 2.3.1.41). Catalysed by 3-oxoacyl-[acyl-carrier-protein] synthase I: N018_09420; 3-oxoacyl-[acyl-carrier-protein] synthase II: N018_02010, N018_18035.
2. Acetoacetyl-[acp] <=> (3R)-3-Hydroxybutanoyl-[acyl-carrier protein]. (3R)-3-Hydroxybutanoyl-[acyl-carrier protein] + NADP+ <=> Acetoacetyl-[acp] + NADPH + H+ (R04533, EC 1.1.1.100). Catalysed by 3-oxoacyl-[acyl-carrier protein] reductase: fabG (N018_02015), N018_03640, fabG (N018_04815), N018_05830, N018_08795, fabG (N018_18045).
3. (3R)-3-Hydroxybutanoyl-[acyl-carrier protein] <=> But-2-enoyl-[acyl-carrier protein]. (3R)-3-Hydroxybutanoyl-[acyl-carrier protein] <=> But-2-enoyl-[acyl-carrier protein] + H2O (R04428, EC 4.2.1.59). Catalysed by 3-hydroxyacyl-[acyl-carrier protein] dehydratase / trans-2-decenoyl-[acyl-carrier protein] isomerase: N018_09425; 3-hydroxyacyl-[acyl-carrier-protein] dehydratase: N018_18935.
4. But-2-enoyl-[acyl-carrier protein] <=> Butyryl-[acp]. Butyryl-[acp] + NAD+ <=> But-2-enoyl-[acyl-carrier protein] + NADH + H+ (R04429, EC 1.3.1.9). Catalysed by enoyl-[acyl-carrier protein] reductase I: N018_17505. Alternatively: Butyryl-[acp] + NADP+ <=> But-2-enoyl-[acyl-carrier protein] + NADPH + H+ (R04430, EC 1.3.1.10). Catalysed by enoyl-[acyl-carrier protein] reductase I: N018_17505.
5. Butyryl-[acp] + Malonyl-[acyl-carrier protein] <=> 3-Oxohexanoyl-[acp]. Butyryl-[acp] + Malonyl-[acyl-carrier protein] <=> 3-Oxohexanoyl-[acp] + CO2 + Acyl-carrier protein (R04952, EC 2.3.1.179, 2.3.1.41). Catalysed by 3-oxoacyl-[acyl-carrier-protein] synthase I: N018_09420; 3-oxoacyl-[acyl-carrier-protein] synthase II: N018_02010, N018_18035.
6. 3-Oxohexanoyl-[acp] <=> (3R)-3-Hydroxyhexanoyl-[acyl-carrier protein]. (3R)-3-Hydroxyhexanoyl-[acyl-carrier protein] + NADP+ <=> 3-Oxohexanoyl-[acp] + NADPH + H+ (R04953, EC 1.1.1.100). Catalysed by 3-oxoacyl-[acyl-carrier protein] reductase: fabG, N018_03640, N018_05830, N018_08795.
7. (3R)-3-Hydroxyhexanoyl-[acyl-carrier protein] <=> trans-Hex-2-enoyl-[acp]. (3R)-3-Hydroxyhexanoyl-[acyl-carrier protein] <=> trans-Hex-2-enoyl-[acp] + H2O (R04954, EC 4.2.1.59). Catalysed by 3-hydroxyacyl-[acyl-carrier protein] dehydratase / trans-2-decenoyl-[acyl-carrier protein] isomerase: N018_09425; 3-hydroxyacyl-[acyl-carrier-protein] dehydratase: N018_18935.
8. trans-Hex-2-enoyl-[acp] <=> Hexanoyl-[acp]. Hexanoyl-[acp] + NAD+ <=> trans-Hex-2-enoyl-[acp] + NADH + H+ (R04955, EC 1.3.1.9). Catalysed by enoyl-[acyl-carrier protein] reductase I: N018_17505. Alternatively: Hexanoyl-[acp] + NADP+ <=> trans-Hex-2-enoyl-[acp] + NADPH + H+ (R04956, EC 1.3.1.10). Catalysed by enoyl-[acyl-carrier protein] reductase I: N018_17505.
9. Hexanoyl-[acp] + Malonyl-[acyl-carrier protein] <=> 3-Oxooctanoyl-[acp]. Hexanoyl-[acp] + Malonyl-[acyl-carrier protein] <=> 3-Oxooctanoyl-[acp] + CO2 + Acyl-carrier protein (R04957, EC 2.3.1.179, 2.3.1.41). Catalysed by 3-oxoacyl-[acyl-carrier-protein] synthase I: N018_09420; 3-oxoacyl-[acyl-carrier-protein] synthase II: N018_02010, N018_18035.
10. 3-Oxooctanoyl-[acp] <=> (3R)-3-Hydroxyoctanoyl-[acyl-carrier protein]. (3R)-3-Hydroxyoctanoyl-[acyl-carrier protein] + NADP+ <=> 3-Oxooctanoyl-[acp] + NADPH + H+ (R04536, EC 1.1.1.100). Catalysed by 3-oxoacyl-[acyl-carrier protein] reductase: fabG, N018_03640, N018_05830, N018_08795.
11. (3R)-3-Hydroxyoctanoyl-[acyl-carrier protein] <=> trans-Oct-2-enoyl-[acp]. (3R)-3-Hydroxyoctanoyl-[acyl-carrier protein] <=> trans-Oct-2-enoyl-[acp] + H2O (R04537, EC 4.2.1.59). Catalysed by 3-hydroxyacyl-[acyl-carrier protein] dehydratase / trans-2-decenoyl-[acyl-carrier protein] isomerase: N018_09425; 3-hydroxyacyl-[acyl-carrier-protein] dehydratase: N018_18935.
12. trans-Oct-2-enoyl-[acp] <=> Octanoyl-[acp]. Octanoyl-[acp] + NAD+ <=> trans-Oct-2-enoyl-[acp] + NADH + H+ (R04958, EC 1.3.1.9). Catalysed by enoyl-[acyl-carrier protein] reductase I: N018_17505. Alternatively: Octanoyl-[acp] + NADP+ <=> trans-Oct-2-enoyl-[acp] + NADPH + H+ (R04959, EC 1.3.1.10). Catalysed by enoyl-[acyl-carrier protein] reductase I: N018_17505.
13. Octanoyl-[acp] + Malonyl-[acyl-carrier protein] <=> 3-Oxodecanoyl-[acp]. Octanoyl-[acp] + Malonyl-[acyl-carrier protein] <=> 3-Oxodecanoyl-[acp] + CO2 + Acyl-carrier protein (R04960, EC 2.3.1.179, 2.3.1.41). Catalysed by 3-oxoacyl-[acyl-carrier-protein] synthase I: N018_09420; 3-oxoacyl-[acyl-carrier-protein] synthase II: N018_02010, N018_18035.
14. 3-Oxodecanoyl-[acp] <=> (3R)-3-Hydroxydecanoyl-[acyl-carrier protein]. (3R)-3-Hydroxydecanoyl-[acyl-carrier protein] + NADP+ <=> 3-Oxodecanoyl-[acp] + NADPH (R04534, EC 1.1.1.100). Catalysed by 3-oxoacyl-[acyl-carrier protein] reductase: fabG, N018_03640, N018_05830, N018_08795.
15. (3R)-3-Hydroxydecanoyl-[acyl-carrier protein] <=> trans-Dec-2-enoyl-[acp]. (3R)-3-Hydroxydecanoyl-[acyl-carrier protein] <=> trans-Dec-2-enoyl-[acp] + H2O (R04535, EC 4.2.1.59). Catalysed by 3-hydroxyacyl-[acyl-carrier protein] dehydratase / trans-2-decenoyl-[acyl-carrier protein] isomerase: N018_09425; 3-hydroxyacyl-[acyl-carrier-protein] dehydratase: N018_18935.
16. trans-Dec-2-enoyl-[acp] <=> Decanoyl-[acp]. Decanoyl-[acp] + NAD+ <=> trans-Dec-2-enoyl-[acp] + NADH + H+ (R04961, EC 1.3.1.9). Catalysed by enoyl-[acyl-carrier protein] reductase I: N018_17505. Alternatively: Decanoyl-[acp] + NADP+ <=> trans-Dec-2-enoyl-[acp] + NADPH + H+ (R04962, EC 1.3.1.10). Catalysed by enoyl-[acyl-carrier protein] reductase I: N018_17505.
17. Decanoyl-[acp] + Malonyl-[acyl-carrier protein] <=> 3-Oxododecanoyl-[acp]. Decanoyl-[acp] + Malonyl-[acyl-carrier protein] <=> 3-Oxododecanoyl-[acp] + CO2 + Acyl-carrier protein (R04963, EC 2.3.1.179, 2.3.1.41). Catalysed by 3-oxoacyl-[acyl-carrier-protein] synthase I: N018_09420; 3-oxoacyl-[acyl-carrier-protein] synthase II: N018_02010, N018_18035.
18. 3-Oxododecanoyl-[acp] <=> (3R)-3-Hydroxydodecanoyl-[acyl-carrier protein]. (3R)-3-Hydroxydodecanoyl-[acyl-carrier protein] + NADP+ <=> 3-Oxododecanoyl-[acp] + NADPH + H+ (R04964, EC 1.1.1.100). Catalysed by 3-oxoacyl-[acyl-carrier protein] reductase: fabG, N018_03640, N018_05830, N018_08795.
19. (3R)-3-Hydroxydodecanoyl-[acyl-carrier protein] <=> trans-Dodec-2-enoyl-[acp]. (3R)-3-Hydroxydodecanoyl-[acyl-carrier protein] <=> trans-Dodec-2-enoyl-[acp] + H2O (R04965, EC 4.2.1.59). Catalysed by 3-hydroxyacyl-[acyl-carrier protein] dehydratase / trans-2-decenoyl-[acyl-carrier protein] isomerase: N018_09425; 3-hydroxyacyl-[acyl-carrier-protein] dehydratase: N018_18935.
20. trans-Dodec-2-enoyl-[acp] <=> Dodecanoyl-[acyl-carrier protein]. Dodecanoyl-[acyl-carrier protein] + NAD+ <=> trans-Dodec-2-enoyl-[acp] + NADH + H+ (R04724, EC 1.3.1.9). Catalysed by enoyl-[acyl-carrier protein] reductase I: N018_17505. Alternatively: Dodecanoyl-[acyl-carrier protein] + NADP+ <=> trans-Dodec-2-enoyl-[acp] + NADPH + H+ (R04725, EC 1.3.1.10). Catalysed by enoyl-[acyl-carrier protein] reductase I: N018_17505.
21. Dodecanoyl-[acyl-carrier protein] + Malonyl-[acyl-carrier protein] <=> 3-Oxotetradecanoyl-[acp]. Dodecanoyl-[acyl-carrier protein] + Malonyl-[acyl-carrier protein] <=> 3-Oxotetradecanoyl-[acp] + CO2 + Acyl-carrier protein (R04726, EC 2.3.1.179, 2.3.1.41). Catalysed by 3-oxoacyl-[acyl-carrier-protein] synthase I: N018_09420; 3-oxoacyl-[acyl-carrier-protein] synthase II: N018_02010, N018_18035.
22. 3-Oxotetradecanoyl-[acp] <=> (3R)-3-Hydroxytetradecanoyl-[acyl-carrier protein]. (3R)-3-Hydroxytetradecanoyl-[acyl-carrier protein] + NADP+ <=> 3-Oxotetradecanoyl-[acp] + NADPH + H+ (R04566, EC 1.1.1.100). Catalysed by 3-oxoacyl-[acyl-carrier protein] reductase: fabG, N018_03640, N018_05830, N018_08795.
23. (3R)-3-Hydroxytetradecanoyl-[acyl-carrier protein] <=> trans-Tetradec-2-enoyl-[acp]. (3R)-3-Hydroxytetradecanoyl-[acyl-carrier protein] <=> trans-Tetradec-2-enoyl-[acp] + H2O (R04568, EC 4.2.1.59). Catalysed by 3-hydroxyacyl-[acyl-carrier protein] dehydratase / trans-2-decenoyl-[acyl-carrier protein] isomerase: N018_09425; 3-hydroxyacyl-[acyl-carrier-protein] dehydratase: N018_18935.
24. trans-Tetradec-2-enoyl-[acp] <=> Tetradecanoyl-[acp]. Tetradecanoyl-[acp] + NAD+ <=> trans-Tetradec-2-enoyl-[acp] + NADH + H+ (R04966, EC 1.3.1.9). Catalysed by enoyl-[acyl-carrier protein] reductase I: N018_17505. Alternatively: Tetradecanoyl-[acp] + NADP+ <=> trans-Tetradec-2-enoyl-[acp] + NADPH + H+ (R04967, EC 1.3.1.10). Catalysed by enoyl-[acyl-carrier protein] reductase I: N018_17505.
25. Tetradecanoyl-[acp] + Malonyl-[acyl-carrier protein] <=> 3-Oxohexadecanoyl-[acp]. Tetradecanoyl-[acp] + Malonyl-[acyl-carrier protein] <=> 3-Oxohexadecanoyl-[acp] + CO2 + Acyl-carrier protein (R04968, EC 2.3.1.179, 2.3.1.41). Catalysed by 3-oxoacyl-[acyl-carrier-protein] synthase I: N018_09420; 3-oxoacyl-[acyl-carrier-protein] synthase II: N018_02010, N018_18035.
26. 3-Oxohexadecanoyl-[acp] <=> (3R)-3-Hydroxypalmitoyl-[acyl-carrier protein]. (3R)-3-Hydroxypalmitoyl-[acyl-carrier protein] + NADP+ <=> 3-Oxohexadecanoyl-[acp] + NADPH + H+ (R04543, EC 1.1.1.100). Catalysed by 3-oxoacyl-[acyl-carrier protein] reductase: fabG, N018_03640, N018_05830, N018_08795.
27. (3R)-3-Hydroxypalmitoyl-[acyl-carrier protein] <=> trans-Hexadec-2-enoyl-[acp]. (3R)-3-Hydroxypalmitoyl-[acyl-carrier protein] <=> trans-Hexadec-2-enoyl-[acp] + H2O (R04544, EC 4.2.1.59). Catalysed by 3-hydroxyacyl-[acyl-carrier protein] dehydratase / trans-2-decenoyl-[acyl-carrier protein] isomerase: N018_09425; 3-hydroxyacyl-[acyl-carrier-protein] dehydratase: N018_18935.
28. trans-Hexadec-2-enoyl-[acp] <=> Hexadecanoyl-[acp]. Hexadecanoyl-[acp] + NAD+ <=> trans-Hexadec-2-enoyl-[acp] + NADH + H+ (R04969, EC 1.3.1.9). Catalysed by enoyl-[acyl-carrier protein] reductase I: N018_17505. Alternatively: Hexadecanoyl-[acp] + NADP+ <=> trans-Hexadec-2-enoyl-[acp] + NADPH + H+ (R04970, EC 1.3.1.10). Catalysed by enoyl-[acyl-carrier protein] reductase I: N018_17505.

## Reaction sequence 2 (genes listed for only part of it)
1. Palmitoyl-CoA <=> trans-Hexadec-2-enoyl-CoA. Palmitoyl-CoA + FAD <=> trans-Hexadec-2-enoyl-CoA + FADH2 (R01279, EC 1.3.8.7, 1.3.99.-). Catalysed by acyl-CoA dehydrogenase: N018_14900; acyl-CoA dehydrogenase: N018_18145.
2. trans-Hexadec-2-enoyl-CoA <=> (S)-3-Hydroxyhexadecanoyl-CoA. (S)-3-Hydroxyhexadecanoyl-CoA <=> trans-Hexadec-2-enoyl-CoA + H2O (R04738, EC 4.2.1.17). Catalysed by enoyl-CoA hydratase: N018_08745, N018_11390, N018_15030; 3-hydroxyacyl-CoA dehydrogenase / enoyl-CoA hydratase / 3-hydroxybutyryl-CoA epimerase / enoyl-CoA isomerase: fadB (N018_16510).
3. (S)-3-Hydroxyhexadecanoyl-CoA <=> 3-Oxopalmitoyl-CoA. (S)-3-Hydroxyhexadecanoyl-CoA + NAD+ <=> 3-Oxopalmitoyl-CoA + NADH + H+ (R04737, EC 1.1.1.35). Catalysed by 3-hydroxyacyl-CoA dehydrogenase / enoyl-CoA hydratase / 3-hydroxybutyryl-CoA epimerase / enoyl-CoA isomerase: fadB.
4. 3-Oxopalmitoyl-CoA <=> Tetradecanoyl-CoA + Acetyl-CoA. Tetradecanoyl-CoA + Acetyl-CoA <=> CoA + 3-Oxopalmitoyl-CoA (R03991, EC 2.3.1.16). Catalysed by acetyl-CoA acyltransferase: fadA (N018_16505).
5. Tetradecanoyl-CoA <=> trans-Tetradec-2-enoyl-CoA. Tetradecanoyl-CoA + FAD <=> trans-Tetradec-2-enoyl-CoA + FADH2 (R03990, EC 1.3.8.7, 1.3.99.-). Catalysed by acyl-CoA dehydrogenase: N018_14900; acyl-CoA dehydrogenase: N018_18145.
6. trans-Tetradec-2-enoyl-CoA <=> (S)-3-Hydroxytetradecanoyl-CoA. (S)-3-Hydroxytetradecanoyl-CoA <=> trans-Tetradec-2-enoyl-CoA + H2O (R04740, EC 4.2.1.17). Catalysed by enoyl-CoA hydratase: N018_08745, N018_11390, N018_15030; 3-hydroxyacyl-CoA dehydrogenase / enoyl-CoA hydratase / 3-hydroxybutyryl-CoA epimerase / enoyl-CoA isomerase: fadB.
7. (S)-3-Hydroxytetradecanoyl-CoA <=> 3-Oxotetradecanoyl-CoA. (S)-3-Hydroxytetradecanoyl-CoA + NAD+ <=> 3-Oxotetradecanoyl-CoA + NADH (R04739, EC 1.1.1.35). Catalysed by 3-hydroxyacyl-CoA dehydrogenase / enoyl-CoA hydratase / 3-hydroxybutyryl-CoA epimerase / enoyl-CoA isomerase: fadB.
8. 3-Oxotetradecanoyl-CoA <=> Lauroyl-CoA + Acetyl-CoA. Lauroyl-CoA + Acetyl-CoA <=> CoA + 3-Oxotetradecanoyl-CoA (R03858, EC 2.3.1.16). Catalysed by acetyl-CoA acyltransferase: fadA.
9. Lauroyl-CoA <=> 2-trans-Dodecenoyl-CoA. Lauroyl-CoA + FAD <=> 2-trans-Dodecenoyl-CoA + FADH2 (R03857, EC 1.3.8.7, 1.3.99.-). Catalysed by acyl-CoA dehydrogenase: N018_14900; acyl-CoA dehydrogenase: N018_18145.
10. 2-trans-Dodecenoyl-CoA <=> (S)-3-Hydroxydodecanoyl-CoA. (S)-3-Hydroxydodecanoyl-CoA <=> 2-trans-Dodecenoyl-CoA + H2O (R04170, EC 4.2.1.17). Catalysed by enoyl-CoA hydratase: N018_08745, N018_11390, N018_15030; 3-hydroxyacyl-CoA dehydrogenase / enoyl-CoA hydratase / 3-hydroxybutyryl-CoA epimerase / enoyl-CoA isomerase: fadB.
11. (S)-3-Hydroxydodecanoyl-CoA <=> 3-Oxododecanoyl-CoA. (S)-3-Hydroxydodecanoyl-CoA + NAD+ <=> 3-Oxododecanoyl-CoA + NADH + H+ (R04741, EC 1.1.1.35). Catalysed by 3-hydroxyacyl-CoA dehydrogenase / enoyl-CoA hydratase / 3-hydroxybutyryl-CoA epimerase / enoyl-CoA isomerase: fadB.
12. 3-Oxododecanoyl-CoA <=> Decanoyl-CoA + Acetyl-CoA. Decanoyl-CoA + Acetyl-CoA <=> CoA + 3-Oxododecanoyl-CoA (R04742, EC 2.3.1.16). Catalysed by acetyl-CoA acyltransferase: fadA.
13. Decanoyl-CoA <=> trans-Dec-2-enoyl-CoA. Decanoyl-CoA + FAD <=> trans-Dec-2-enoyl-CoA + FADH2 (R04754, EC 1.3.8.7, 1.3.99.-). Catalysed by acyl-CoA dehydrogenase: N018_14900; acyl-CoA dehydrogenase: N018_18145.
14. trans-Dec-2-enoyl-CoA <=> (S)-Hydroxydecanoyl-CoA. (S)-Hydroxydecanoyl-CoA <=> trans-Dec-2-enoyl-CoA + H2O (R04744, EC 4.2.1.17). Catalysed by enoyl-CoA hydratase: N018_08745, N018_11390, N018_15030; 3-hydroxyacyl-CoA dehydrogenase / enoyl-CoA hydratase / 3-hydroxybutyryl-CoA epimerase / enoyl-CoA isomerase: fadB.
15. (S)-Hydroxydecanoyl-CoA <=> 3-Oxodecanoyl-CoA. Reaction R04743. No gene is listed for this step.
16. 3-Oxodecanoyl-CoA <=> Octanoyl-CoA + Acetyl-CoA. Octanoyl-CoA + Acetyl-CoA <=> CoA + 3-Oxodecanoyl-CoA (R03778, EC 2.3.1.16). Catalysed by acetyl-CoA acyltransferase: fadA.
17. Octanoyl-CoA <=> trans-Oct-2-enoyl-CoA. Octanoyl-CoA + FAD <=> trans-Oct-2-enoyl-CoA + FADH2 (R03777, EC 1.3.8.7, 1.3.99.-). Catalysed by acyl-CoA dehydrogenase: N018_14900; acyl-CoA dehydrogenase: N018_18145.
18. trans-Oct-2-enoyl-CoA <=> (S)-3-Hydroxyoctanoyl-CoA. (S)-3-Hydroxyoctanoyl-CoA <=> trans-Oct-2-enoyl-CoA + H2O (R04746, EC 4.2.1.17). Catalysed by enoyl-CoA hydratase: N018_08745, N018_11390, N018_15030; 3-hydroxyacyl-CoA dehydrogenase / enoyl-CoA hydratase / 3-hydroxybutyryl-CoA epimerase / enoyl-CoA isomerase: fadB.
19. (S)-3-Hydroxyoctanoyl-CoA <=> 3-Oxooctanoyl-CoA. (S)-3-Hydroxyoctanoyl-CoA + NAD+ <=> 3-Oxooctanoyl-CoA + NADH + H+ (R04745, EC 1.1.1.35). Catalysed by 3-hydroxyacyl-CoA dehydrogenase / enoyl-CoA hydratase / 3-hydroxybutyryl-CoA epimerase / enoyl-CoA isomerase: fadB.
20. 3-Oxooctanoyl-CoA <=> Hexanoyl-CoA + Acetyl-CoA. Hexanoyl-CoA + Acetyl-CoA <=> CoA + 3-Oxooctanoyl-CoA (R04747, EC 2.3.1.16). Catalysed by acetyl-CoA acyltransferase: fadA.
21. Hexanoyl-CoA <=> trans-Hex-2-enoyl-CoA. Hexanoyl-CoA + FAD <=> trans-Hex-2-enoyl-CoA + FADH2 (R04751, EC 1.3.8.7, 1.3.99.-). Catalysed by acyl-CoA dehydrogenase: N018_14900; acyl-CoA dehydrogenase: N018_18145.
22. trans-Hex-2-enoyl-CoA <=> (S)-Hydroxyhexanoyl-CoA. (S)-Hydroxyhexanoyl-CoA <=> trans-Hex-2-enoyl-CoA + H2O (R04749, EC 4.2.1.17). Catalysed by enoyl-CoA hydratase: N018_08745, N018_11390, N018_15030; 3-hydroxyacyl-CoA dehydrogenase / enoyl-CoA hydratase / 3-hydroxybutyryl-CoA epimerase / enoyl-CoA isomerase: fadB.
23. (S)-Hydroxyhexanoyl-CoA <=> 3-Oxohexanoyl-CoA. (S)-Hydroxyhexanoyl-CoA + NAD+ <=> 3-Oxohexanoyl-CoA + NADH + H+ (R04748, EC 1.1.1.35). Catalysed by 3-hydroxyacyl-CoA dehydrogenase / enoyl-CoA hydratase / 3-hydroxybutyryl-CoA epimerase / enoyl-CoA isomerase: fadB.
24. 3-Oxohexanoyl-CoA <=> Butanoyl-CoA + Acetyl-CoA. Acetyl-CoA + Butanoyl-CoA <=> CoA + 3-Oxohexanoyl-CoA (R01177, EC 2.3.1.16, 2.3.1.9). Catalysed by acetyl-CoA C-acetyltransferase: N018_03645, N018_11385, N018_21570; acetyl-CoA acyltransferase: fadA.
25. Butanoyl-CoA <=> Crotonoyl-CoA. Butanoyl-CoA + FAD <=> FADH2 + Crotonoyl-CoA (R01175, EC 1.3.8.7, 1.3.99.-). Catalysed by acyl-CoA dehydrogenase: N018_14900; acyl-CoA dehydrogenase: N018_18145.
26. Crotonoyl-CoA <=> (S)-3-Hydroxybutanoyl-CoA. (S)-3-Hydroxybutanoyl-CoA <=> Crotonoyl-CoA + H2O (R03026, EC 4.2.1.17). Catalysed by enoyl-CoA hydratase: N018_08745, N018_11390, N018_15030; 3-hydroxyacyl-CoA dehydrogenase / enoyl-CoA hydratase / 3-hydroxybutyryl-CoA epimerase / enoyl-CoA isomerase: fadB.
27. (S)-3-Hydroxybutanoyl-CoA <=> Acetoacetyl-CoA. (S)-3-Hydroxybutanoyl-CoA + NAD+ <=> Acetoacetyl-CoA + NADH + H+ (R01975, EC 1.1.1.35). Catalysed by 3-hydroxyacyl-CoA dehydrogenase / enoyl-CoA hydratase / 3-hydroxybutyryl-CoA epimerase / enoyl-CoA isomerase: fadB.
28. Acetoacetyl-CoA <=> Acetyl-CoA. 2 Acetyl-CoA <=> CoA + Acetoacetyl-CoA (R00238, EC 2.3.1.16, 2.3.1.9). Catalysed by acetyl-CoA C-acetyltransferase: N018_03645, N018_11385, N018_21570; acetyl-CoA acyltransferase: fadA.

## Reaction sequence 3
1. Acetyl-CoA + Oxaloacetate <=> Citrate. Citrate + CoA <=> Acetyl-CoA + H2O + Oxaloacetate (R00351, EC 2.3.3.1, 2.3.3.5). Catalysed by citrate synthase: gltA (N018_09350); 2-methylcitrate synthase: N018_09750, N018_17610.
2. Citrate <=> Isocitrate. Citrate <=> cis-Aconitate + H2O (R01325, EC 4.2.1.3). Catalysed by aconitate hydratase: N018_08500; aconitate hydratase 2 / 2-methylisocitrate dehydratase: N018_17645. Then: Isocitrate <=> cis-Aconitate + H2O (R01900, EC 4.2.1.3). Catalysed by aconitate hydratase: N018_08500; aconitate hydratase 2 / 2-methylisocitrate dehydratase: N018_17645. Alternatively: Citrate <=> Isocitrate (R01324, EC 4.2.1.3). Catalysed by aconitate hydratase: N018_08500; aconitate hydratase 2 / 2-methylisocitrate dehydratase: N018_17645.
3. Isocitrate <=> 2-Oxoglutarate. Isocitrate + NADP+ <=> Oxalosuccinate + NADPH + H+ (R01899, EC 1.1.1.42). Catalysed by isocitrate dehydrogenase: N018_16015. Then: Oxalosuccinate <=> 2-Oxoglutarate + CO2 (R00268, EC 1.1.1.42). Catalysed by isocitrate dehydrogenase: N018_16015. Alternatively: Isocitrate + NADP+ <=> 2-Oxoglutarate + CO2 + NADPH + H+ (R00267, EC 1.1.1.42). Catalysed by isocitrate dehydrogenase: N018_16015.
4. 2-Oxoglutarate + Enzyme N6-(lipoyl)lysine => [Dihydrolipoyllysine-residue succinyltransferase] S-succinyldihydrolipoyllysine. 2-Oxoglutarate + Thiamin diphosphate <=> 3-Carboxy-1-hydroxypropyl-ThPP + CO2 (R00621, EC 1.2.4.2). Catalysed by 2-oxoglutarate dehydrogenase E1 component: N018_09375. Then: 3-Carboxy-1-hydroxypropyl-ThPP + Enzyme N6-(lipoyl)lysine <=> [Dihydrolipoyllysine-residue succinyltransferase] S-succinyldihydrolipoyllysine + Thiamin diphosphate (R03316, EC 1.2.4.2). Catalysed by 2-oxoglutarate dehydrogenase E1 component: N018_09375. Alternatively: 2-Oxoglutarate + Enzyme N6-(lipoyl)lysine <=> [Dihydrolipoyllysine-residue succinyltransferase] S-succinyldihydrolipoyllysine + CO2 (R01700, EC 1.2.4.2). Catalysed by 2-oxoglutarate dehydrogenase E1 component: N018_09375.
5. [Dihydrolipoyllysine-residue succinyltransferase] S-succinyldihydrolipoyllysine => Succinyl-CoA + Enzyme N6-(dihydrolipoyl)lysine. Succinyl-CoA + Enzyme N6-(dihydrolipoyl)lysine <=> CoA + [Dihydrolipoyllysine-residue succinyltransferase] S-succinyldihydrolipoyllysine (R02570, EC 2.3.1.61). Catalysed by 2-oxoglutarate dehydrogenase E2 component (dihydrolipoamide succinyltransferase): N018_09380.
6. Enzyme N6-(dihydrolipoyl)lysine <=> Enzyme N6-(lipoyl)lysine. Enzyme N6-(dihydrolipoyl)lysine + NAD+ <=> Enzyme N6-(lipoyl)lysine + NADH + H+ (R07618, EC 1.8.1.4). Catalysed by dihydrolipoyl dehydrogenase: N018_09385.
7. Succinyl-CoA <=> Succinate. ATP + Succinate + CoA <=> ADP + Orthophosphate + Succinyl-CoA (R00405, EC 6.2.1.5). Catalysed by succinyl-CoA synthetase alpha subunit: N018_09395; succinyl-CoA synthetase beta subunit: sucC (N018_09390). Alternatively: Succinyl-CoA + Acetate <=> Acetyl-CoA + Succinate (R10343, EC 2.8.3.18). Catalysed by succinyl-CoA:acetate CoA-transferase: N018_25345.
8. Succinate <=> Fumarate. Quinone + Succinate <=> Hydroquinone + Fumarate (R02164, EC 1.3.5.1). Catalysed by succinate dehydrogenase flavoprotein subunit: sdhA (N018_09365); succinate dehydrogenase iron-sulfur subunit: sdhB (N018_09370); succinate dehydrogenase cytochrome b subunit: N018_09355; succinate dehydrogenase membrane anchor subunit: N018_09360.
9. Fumarate <=> (S)-Malate. (S)-Malate <=> Fumarate + H2O (R01082, EC 4.2.1.2). Catalysed by fumarate hydratase, class I: N018_04985; fumarate hydratase, class II: fumC (N018_07115).
10. (S)-Malate <=> Oxaloacetate. (S)-Malate + Quinone <=> Oxaloacetate + Hydroquinone (R00361, EC 1.1.5.4). Catalysed by malate dehydrogenase (quinone): N018_15375, N018_20770.

## Reaction sequence 4 (genes listed for only part of it)
1. GTP <=> Formamidopyrimidine nucleoside triphosphate. GTP + H2O <=> Formamidopyrimidine nucleoside triphosphate (R00428, EC 3.5.4.16). Catalysed by GTP cyclohydrolase IA: N018_08600, N018_20585; GTP cyclohydrolase IB: N018_10525.
2. Formamidopyrimidine nucleoside triphosphate <=> 2,5-Diaminopyrimidine nucleoside triphosphate. Formamidopyrimidine nucleoside triphosphate + H2O <=> 2,5-Diaminopyrimidine nucleoside triphosphate + Formate (R05046, EC 3.5.4.16). Catalysed by GTP cyclohydrolase IA: N018_08600, N018_20585; GTP cyclohydrolase IB: N018_10525.
3. 2,5-Diaminopyrimidine nucleoside triphosphate <=> 2,5-Diamino-6-(5'-triphosphoryl-3',4'-trihydroxy-2'-oxopentyl)-amino-4-oxopyrimidine (R05048, EC 3.5.4.16). Catalysed by GTP cyclohydrolase IA: N018_08600, N018_20585; GTP cyclohydrolase IB: N018_10525.
4. 2,5-Diamino-6-(5'-triphosphoryl-3',4'-trihydroxy-2'-oxopentyl)-amino-4-oxopyrimidine <=> 7,8-Dihydroneopterin 3'-triphosphate. 7,8-Dihydroneopterin 3'-triphosphate + H2O <=> 2,5-Diamino-6-(5'-triphosphoryl-3',4'-trihydroxy-2'-oxopentyl)-amino-4-oxopyrimidine (R04639, EC 3.5.4.16). Catalysed by GTP cyclohydrolase IA: N018_08600, N018_20585; GTP cyclohydrolase IB: N018_10525.
5. 7,8-Dihydroneopterin 3'-triphosphate <=> Dihydroneopterin phosphate. Reaction R04638. No gene is listed for this step.
6. Dihydroneopterin phosphate <=> 7,8-Dihydroneopterin. Reaction R04621. No gene is listed for this step.
  Alternative to steps 5-6: 7,8-Dihydroneopterin 3'-triphosphate <=> 7,8-Dihydroneopterin. 7,8-Dihydroneopterin 3'-triphosphate + 3 H2O <=> 7,8-Dihydroneopterin + 3 Orthophosphate (R04620, EC 3.1.3.1). Catalysed by alkaline phosphatase D: N018_04360, N018_21295.
7. 7,8-Dihydroneopterin <=> 6-(Hydroxymethyl)-7,8-dihydropterin. 7,8-Dihydroneopterin <=> Glycolaldehyde + 6-(Hydroxymethyl)-7,8-dihydropterin (R03504, EC 4.1.2.25). Catalysed by 7,8-dihydroneopterin aldolase/epimerase/oxygenase: folB (N018_02560).
8. 6-(Hydroxymethyl)-7,8-dihydropterin <=> 6-Hydroxymethyl-7,8-dihydropterin diphosphate. ATP + 6-(Hydroxymethyl)-7,8-dihydropterin <=> AMP + 6-Hydroxymethyl-7,8-dihydropterin diphosphate (R03503, EC 2.7.6.3). Catalysed by 2-amino-4-hydroxy-6-hydroxymethyldihydropteridine diphosphokinase: N018_02565, N018_21545.
9. From the product of step 7: 6-(Hydroxymethyl)-7,8-dihydropterin <=> Dihydropteroate. 6-(Hydroxymethyl)-7,8-dihydropterin + 4-Aminobenzoate <=> Dihydropteroate + H2O (R03066, EC 2.5.1.15). Catalysed by dihydropteroate synthase: folP (N018_04275).
10. From the product of step 8: 6-Hydroxymethyl-7,8-dihydropterin diphosphate <=> Dihydropteroate. 6-Hydroxymethyl-7,8-dihydropterin diphosphate + 4-Aminobenzoate <=> Diphosphate + Dihydropteroate (R03067, EC 2.5.1.15). Catalysed by dihydropteroate synthase: folP.
11. Dihydropteroate <=> Dihydrofolate. ATP + Dihydropteroate + L-Glutamate <=> ADP + Orthophosphate + Dihydrofolate (R02237, EC 6.3.2.12, 6.3.2.17). Catalysed by dihydrofolate synthase / folylpolyglutamate synthase: N018_17955.
12. Dihydrofolate <=> Tetrahydrofolate. Tetrahydrofolate + NAD+ <=> Dihydrofolate + NADH + H+ (R00936, EC 1.5.1.3). Catalysed by dihydrofolate reductase: N018_01770; dihydromonapterin reductase / dihydrofolate reductase: N018_20580. Alternatively: Tetrahydrofolate + NADP+ <=> Dihydrofolate + NADPH + H+ (R00939, EC 1.5.1.3). Catalysed by dihydrofolate reductase: N018_01770; dihydromonapterin reductase / dihydrofolate reductase: N018_20580.

## Reaction sequence 5
1. 5-Phospho-alpha-D-ribose 1-diphosphate + L-Glutamine <=> 5-Phosphoribosylamine. 5-Phosphoribosylamine + Diphosphate + L-Glutamate <=> L-Glutamine + 5-Phospho-alpha-D-ribose 1-diphosphate + H2O (R01072, EC 2.4.2.14). Catalysed by amidophosphoribosyltransferase: N018_17940.
2. 5-Phosphoribosylamine <=> 5'-Phosphoribosylglycinamide. ATP + 5-Phosphoribosylamine + Glycine <=> ADP + Orthophosphate + 5'-Phosphoribosylglycinamide (R04144, EC 6.3.4.13). Catalysed by phosphoribosylamine---glycine ligase: N018_22835.
3. 5'-Phosphoribosylglycinamide <=> 5'-Phosphoribosyl-N-formylglycinamide. 10-Formyltetrahydrofolate + 5'-Phosphoribosylglycinamide <=> Tetrahydrofolate + 5'-Phosphoribosyl-N-formylglycinamide (R04325, EC 2.1.2.2). Catalysed by phosphoribosylglycinamide formyltransferase 1: purN (N018_06960). Alternatively: Formate + ATP + 5'-Phosphoribosylglycinamide <=> ADP + Orthophosphate + 5'-Phosphoribosyl-N-formylglycinamide (R06974, EC 6.3.1.21). Catalysed by phosphoribosylglycinamide formyltransferase 2: purT (N018_19305).
4. 5'-Phosphoribosyl-N-formylglycinamide <=> 2-(Formamido)-N1-(5'-phosphoribosyl)acetamidine. ATP + 5'-Phosphoribosyl-N-formylglycinamide + L-Glutamine + H2O <=> ADP + Orthophosphate + 2-(Formamido)-N1-(5'-phosphoribosyl)acetamidine + L-Glutamate (R04463, EC 6.3.5.3). Catalysed by phosphoribosylformylglycinamidine synthase: N018_19345.
5. 2-(Formamido)-N1-(5'-phosphoribosyl)acetamidine <=> Aminoimidazole ribotide. ATP + 2-(Formamido)-N1-(5'-phosphoribosyl)acetamidine <=> ADP + Orthophosphate + Aminoimidazole ribotide (R04208, EC 6.3.3.1). Catalysed by phosphoribosylformylglycinamidine cyclo-ligase: N018_06965.
6. Aminoimidazole ribotide <=> 5-Carboxyamino-1-(5-phospho-D-ribosyl)imidazole. ATP + Aminoimidazole ribotide + HCO3- <=> ADP + Orthophosphate + 5-Carboxyamino-1-(5-phospho-D-ribosyl)imidazole (R07404, EC 6.3.4.18). Catalysed by 5-(carboxyamino)imidazole ribonucleotide synthase: N018_25485.
7. 5-Carboxyamino-1-(5-phospho-D-ribosyl)imidazole <=> 1-(5-Phospho-D-ribosyl)-5-amino-4-imidazolecarboxylate (R07405, EC 5.4.99.18). Catalysed by 5-(carboxyamino)imidazole ribonucleotide mutase: N018_25490.
8. 1-(5-Phospho-D-ribosyl)-5-amino-4-imidazolecarboxylate <=> 1-(5'-Phosphoribosyl)-5-amino-4-(N-succinocarboxamide)-imidazole. ATP + 1-(5-Phospho-D-ribosyl)-5-amino-4-imidazolecarboxylate + L-Aspartate <=> ADP + Orthophosphate + 1-(5'-Phosphoribosyl)-5-amino-4-(N-succinocarboxamide)-imidazole (R04591, EC 6.3.2.6). Catalysed by phosphoribosylaminoimidazole-succinocarboxamide synthase: N018_18465.
9. 1-(5'-Phosphoribosyl)-5-amino-4-(N-succinocarboxamide)-imidazole <=> 1-(5'-Phosphoribosyl)-5-amino-4-imidazolecarboxamide. 1-(5'-Phosphoribosyl)-5-amino-4-(N-succinocarboxamide)-imidazole <=> Fumarate + 1-(5'-Phosphoribosyl)-5-amino-4-imidazolecarboxamide (R04559, EC 4.3.2.2). Catalysed by adenylosuccinate lyase: N018_16045.
10. 1-(5'-Phosphoribosyl)-5-amino-4-imidazolecarboxamide <=> 1-(5'-Phosphoribosyl)-5-formamido-4-imidazolecarboxamide. 10-Formyltetrahydrofolate + 1-(5'-Phosphoribosyl)-5-amino-4-imidazolecarboxamide <=> Tetrahydrofolate + 1-(5'-Phosphoribosyl)-5-formamido-4-imidazolecarboxamide (R04560, EC 2.1.2.3). Catalysed by phosphoribosylaminoimidazolecarboxamide formyltransferase / IMP cyclohydrolase: purH (N018_22830).
11. 1-(5'-Phosphoribosyl)-5-formamido-4-imidazolecarboxamide <=> IMP. IMP + H2O <=> 1-(5'-Phosphoribosyl)-5-formamido-4-imidazolecarboxamide (R01127, EC 3.5.4.10). Catalysed by phosphoribosylaminoimidazolecarboxamide formyltransferase / IMP cyclohydrolase: purH.

## Reaction sequence 6
1. beta-D-Glucose 6-phosphate <=> D-Glucono-1,5-lactone 6-phosphate. beta-D-Glucose 6-phosphate + NADP+ <=> D-Glucono-1,5-lactone 6-phosphate + NADPH + H+ (R02736, EC 1.1.1.363, 1.1.1.49). Catalysed by glucose-6-phosphate 1-dehydrogenase: N018_11615, N018_20050. Alternatively: beta-D-Glucose 6-phosphate + NAD+ <=> D-Glucono-1,5-lactone 6-phosphate + NADH + H+ (R10907, EC 1.1.1.363). Catalysed by glucose-6-phosphate 1-dehydrogenase: N018_11615, N018_20050.
2. D-Glucono-1,5-lactone 6-phosphate <=> 6-Phospho-D-gluconate. D-Glucono-1,5-lactone 6-phosphate + H2O <=> 6-Phospho-D-gluconate (R02035, EC 3.1.1.31). Catalysed by 6-phosphogluconolactonase: N018_20045; 6-phosphogluconolactonase: N018_14810, N018_17730.

This pathway is Metabolic pathways - Pseudomonas syringae CC1557.
KEGG pathway psyr01100
Class: Pathway map
